Path2Models BMID000000142238: Zeatin biosynthesis
Organism: Chlamydia psittaci 08DC60
1 reaction and 1 gene.
The model assigns no subsystems; reactions are grouped by the KEGG pathway of their KEGG reaction, so a group may be only a fragment of its pathway. Arrows are two-way because the pipeline did not curate directions.

- Dimethylallyl diphosphate + polynucleotide ⇌ diphosphate(3-) + tRNA containing 6-isopentenyladenosine in the intracellular. delta2-isopentenyl-diphosphate:tRNA isopentenyltransferase (EC 2.5.1.75, 2.5.1.8), encoded by CPS0D_0921.